Biosynthesis of nucleotide sugars - Halobacterium salinarum NRC-1
KEGG pathway hal01250
Organism: Halobacterium salinarum NRC-1 (Prokaryotes > Archaea > Methanobacteriota > Halobacterium)
Derived from the reference map by orthology, which does not show that the pathway is active here.
Class: Pathway map

[UDP-GlcNAc biosynthesis, prokaryotes, Fru-6P => UDP-GlcNAc (module M00909, partly present)]
1) D-Fructose 6-phosphate => D-Glucosamine 6-phosphate. L-Glutamine + D-Fructose 6-phosphate <=> L-Glutamate + D-Glucosamine 6-phosphate (R00768, EC 2.6.1.16). Catalysed by glutamine---fructose-6-phosphate transaminase (isomerizing): glmS (VNG_0006G).
2) D-Glucosamine 6-phosphate => alpha-D-Glucosamine 1-phosphate. Reaction R02060. No gene is listed for this step.
3) alpha-D-Glucosamine 1-phosphate => N-Acetyl-alpha-D-glucosamine 1-phosphate. Acetyl-CoA + alpha-D-Glucosamine 1-phosphate <=> CoA + N-Acetyl-alpha-D-glucosamine 1-phosphate (R05332, EC 2.3.1.157). Catalysed by UDP-N-acetylglucosamine diphosphorylase / glucose-1-phosphate thymidylyltransferase / UDP-N-acetylgalactosamine diphosphorylase / glucosamine-1-phosphate N-acetyltransferase / galactosamine-1-phosphate N-acetyltransferase: graD2 (VNG_0009G).
4) N-Acetyl-alpha-D-glucosamine 1-phosphate => UDP-N-acetyl-alpha-D-glucosamine. UTP + N-Acetyl-alpha-D-glucosamine 1-phosphate <=> Diphosphate + UDP-N-acetyl-alpha-D-glucosamine (R00416, EC 2.7.7.23). Catalysed by UDP-N-acetylglucosamine diphosphorylase / glucose-1-phosphate thymidylyltransferase / UDP-N-acetylgalactosamine diphosphorylase / glucosamine-1-phosphate N-acetyltransferase / galactosamine-1-phosphate N-acetyltransferase: graD2.

[UDP-GalNAc biosynthesis, Fru-6P => UDP-GalNAc (module M01002, partly present)]
1) D-Fructose 6-phosphate => D-Glucosamine 6-phosphate. Reaction R00768 (glmS), as in step 1 of module M00909.
2) D-Glucosamine 6-phosphate <=> D-Galactosamine 6-phosphate. Reaction R12220. No gene is listed for this step.
3) D-Galactosamine 6-phosphate => alpha-D-Galactosamine 1-phosphate. Reaction R12221. No gene is listed for this step.
4) alpha-D-Galactosamine 1-phosphate => N-Acetyl-alpha-D-galactosamine 1-phosphate. Acetyl-CoA + alpha-D-Galactosamine 1-phosphate <=> CoA + N-Acetyl-alpha-D-galactosamine 1-phosphate (R12242, EC 2.3.1.276). Catalysed by UDP-N-acetylglucosamine diphosphorylase / glucose-1-phosphate thymidylyltransferase / UDP-N-acetylgalactosamine diphosphorylase / glucosamine-1-phosphate N-acetyltransferase / galactosamine-1-phosphate N-acetyltransferase: graD2.
5) N-Acetyl-alpha-D-galactosamine 1-phosphate => UDP-N-acetyl-D-galactosamine. UTP + N-Acetyl-alpha-D-galactosamine 1-phosphate <=> Diphosphate + UDP-N-acetyl-D-galactosamine (R10183, EC 2.7.7.83). Catalysed by UDP-N-acetylglucosamine diphosphorylase / glucose-1-phosphate thymidylyltransferase / UDP-N-acetylgalactosamine diphosphorylase / glucosamine-1-phosphate N-acetyltransferase / galactosamine-1-phosphate N-acetyltransferase: graD2.

[UDP-Glc biosynthesis, Glc => UDP-Glc (module M00549, partly present)]
1) alpha-D-Glucose => alpha-D-Glucose 6-phosphate. ATP + alpha-D-Glucose <=> ADP + alpha-D-Glucose 6-phosphate (R01786, EC 2.7.1.2). Catalysed by glucokinase: glcK (VNG_2629G).
2) alpha-D-Glucose 6-phosphate => D-Glucose 1-phosphate. D-Glucose 1-phosphate <=> alpha-D-Glucose 6-phosphate (R00959, EC 5.4.2.2). Catalysed by phosphomannomutase / phosphoglucomutase: pmu1 (VNG_2206G).
3) D-Glucose 1-phosphate => UDP-glucose. Reaction R00289. No gene is listed for this step.

[UDP-GalNAcA biosynthesis, UDP-GlcNAc => UDP-GalNAcA (module M01036, partly present)]
1) UDP-N-acetyl-alpha-D-glucosamine => UDP-N-acetyl-2-amino-2-deoxy-D-glucuronate. Reaction R00421. No gene is listed for this step.
2) UDP-N-acetyl-2-amino-2-deoxy-D-glucuronate <=> UDP-N-acetyl-D-galactosaminuronic acid (R08706, EC 5.1.3.45). Catalysed by UDP-N-acetylglucosamine/UDP-N-acetyl-alpha-D-glucosaminouronate 4-epimerase: gmd (VNG_0065G).
3) From the substrate of step 1: UDP-N-acetyl-alpha-D-glucosamine <=> UDP-N-acetyl-D-galactosamine (R00418, EC 5.1.3.7). Catalysed by UDP-N-acetylglucosamine/UDP-N-acetyl-alpha-D-glucosaminouronate 4-epimerase: gmd.
4) UDP-N-acetyl-D-galactosamine => UDP-N-acetyl-D-galactosaminuronic acid. Reaction R06894. No gene is listed for this step.

[GDP-Man biosynthesis, Man => GDP-Man (module M01015, partly present)]
1) D-Mannose => D-Mannose 6-phosphate. Reaction R01326. No gene is listed for this step.
2) D-Mannose 6-phosphate <=> D-Mannose 1-phosphate (R01818, EC 5.4.2.8). Catalysed by phosphomannomutase / phosphoglucomutase: pmu1.
3) D-Mannose 1-phosphate => GDP-mannose. GTP + D-Mannose 1-phosphate <=> Diphosphate + GDP-mannose (R00885, EC 2.7.7.13). Catalysed by mannose-1-phosphate guanylyltransferase: manC (VNG_2159G).

[Further reactions]
* D-Glucose 1-phosphate => dTDP-glucose. dTTP + D-Glucose 1-phosphate <=> Diphosphate + dTDP-glucose (R02328, EC 2.7.7.24). Catalysed by glucose-1-phosphate thymidylyltransferase: graD5 (VNG_0008G), graD6 (VNG_0047G), graD3 (VNG_0064G), graD1 (VNG_0390G), graD4 (VNG_1055G); UDP-N-acetylglucosamine diphosphorylase / glucose-1-phosphate thymidylyltransferase / UDP-N-acetylgalactosamine diphosphorylase / glucosamine-1-phosphate N-acetyltransferase / galactosamine-1-phosphate N-acetyltransferase: graD2.
* UDP-glucose => UDP-glucuronate. UDP-glucose + H2O + 2 NAD+ <=> UDP-glucuronate + 2 NADH + 2 H+ (R00286, EC 1.1.1.22). Catalysed by UDPglucose 6-dehydrogenase: ugd (VNG_0046G), udg1 (VNG_1048G).
* UDP-glucose <=> UDP-alpha-D-galactose (R00291, EC 5.1.3.2). Catalysed by UDP-glucose 4-epimerase: galE1 (VNG_0752G).
* alpha-D-Glucose 6-phosphate <=> D-Fructose 6-phosphate (R13199, EC 5.3.1.9). Catalysed by glucose-6-phosphate isomerase: pgi (VNG_1992G).
